One subsystem of Roseibacterium-elongatum (paromita98/RECONSTRUCTION-OF-GENOME-SCALE-METABOLIC-MODEL), a genome-scale metabolic model of Roseicyclus elongatus: 24 reactions and 10 genes.

- H2O + NADP + 2,5-Dioxopentanoate <=> 2 H+ + 2-Oxoglutarate + NADPH in the cytosol. 2,5-dioxopentanoate:NADP+ 5-oxidoreductase (EC 1.2.1.3, 1.1.1.70), encoded by NZ_CP004372_1_1262271_1260901 or NZ_CP004372_1_2198519_2197092 or NZ_CP004372_1_3537424_3536006 or NZ_CP004372_1_561584_560139 or NZ_CP004372_1_776110_774680.
- H2O + NAD + Acetaldehyde => 2 H+ + NADH + Acetate in the cytosol. Acetaldehyde:NAD+ oxidoreductase (EC 1.2.1.3, 1.1.1.70), encoded by NZ_CP004372_1_1262271_1260901 or NZ_CP004372_1_1632638_1631514 or NZ_CP004372_1_2198519_2197092 or NZ_CP004372_1_3537424_3536006 or NZ_CP004372_1_561584_560139 or NZ_CP004372_1_776110_774680.
- 2 H+ + NADH + beta-Alanine <=> H2O + NAD + 3-Aminopropanal in the cytosol. 3-aminopropanal:NAD+ oxidoreductase (EC 1.2.1.3, 1.1.1.70), encoded by NZ_CP004372_1_1262271_1260901 or NZ_CP004372_1_1632638_1631514 or NZ_CP004372_1_2198519_2197092 or NZ_CP004372_1_3537424_3536006 or NZ_CP004372_1_561584_560139 or NZ_CP004372_1_776110_774680.
- H2O + NAD + D-Glyceraldehyde => 2 H+ + NADH + Glycerate in the cytosol. D-Glyceraldehyde:NAD+ oxidoreductase (EC 1.2.1.3, 1.1.1.70), encoded by NZ_CP004372_1_1262271_1260901 or NZ_CP004372_1_2198519_2197092 or NZ_CP004372_1_3537424_3536006 or NZ_CP004372_1_561584_560139 or NZ_CP004372_1_776110_774680.
- H2O + NADP + 4-Aminobutanal => 2 H+ + NADPH + GABA in the cytosol. 4-Aminobutyraldehyde:NAD+ oxidoreductase (EC 1.2.1.3, 1.1.1.70), encoded by NZ_CP004372_1_1262271_1260901 or NZ_CP004372_1_2198519_2197092 or NZ_CP004372_1_3537424_3536006 or NZ_CP004372_1_561584_560139 or NZ_CP004372_1_776110_774680.
- H2O + O2 + Tryptamine => H2O2 + NH3 + Indoleacetaldehyde in the cytosol. Tryptamine:oxygen oxidoreductase(deaminating)(flavin-containing) (EC 1.4.3.22), no gene assigned.
- H2O + NAD + Indoleacetaldehyde <=> 2 H+ + NADH + Indoleacetate in the cytosol. Indole-3-acetaldehyde:NAD+ oxidoreductase (EC 1.2.1.3, 1.1.1.70), encoded by NZ_CP004372_1_1262271_1260901 or NZ_CP004372_1_2198519_2197092 or NZ_CP004372_1_3537424_3536006 or NZ_CP004372_1_561584_560139 or NZ_CP004372_1_776110_774680.
- H2O + NAD + 4-Aminobutanal => 2 H+ + NADH + GABA in the cytosol. 4-aminobutanal:NAD+ 1-oxidoreductase (EC 1.2.1.3, 1.1.1.70), encoded by NZ_CP004372_1_1262271_1260901 or NZ_CP004372_1_2198519_2197092 or NZ_CP004372_1_3537424_3536006 or NZ_CP004372_1_561584_560139 or NZ_CP004372_1_776110_774680.
- H2O + NAD + 2-Propyn-1-al <=> 2 H+ + NADH + Propynoate in the cytosol. 2-Propyn-1-al:NAD+ oxidoreductase (EC 1.2.1.3, 1.1.1.70), encoded by NZ_CP004372_1_1262271_1260901 or NZ_CP004372_1_2198519_2197092 or NZ_CP004372_1_3537424_3536006 or NZ_CP004372_1_561584_560139 or NZ_CP004372_1_776110_774680.
- 2 H2O + NAD + Glucurone => 3 H+ + NADH + D-Glucarate in the cytosol. D-Glucuronolactone:NAD+ oxidoreductase (EC 1.2.1.3, 1.1.1.70), encoded by NZ_CP004372_1_1262271_1260901 or NZ_CP004372_1_2198519_2197092 or NZ_CP004372_1_3537424_3536006 or NZ_CP004372_1_561584_560139 or NZ_CP004372_1_776110_774680.
- H2O + NAD + 4-Trimethylammoniobutanal <=> 2 H+ + NADH + gamma-butyrobetaine in the cytosol. 4-Trimethylammoniobutanal:NAD+ 1-oxidoreductase (EC 1.2.1.47), encoded by NZ_CP004372_1_1262271_1260901 or NZ_CP004372_1_1632611_1631493 or NZ_CP004372_1_2198498_2197077 or NZ_CP004372_1_3537403_3535997 or NZ_CP004372_1_561584_560139 or NZ_CP004372_1_776110_774680.
- H2O + NAD + Protocatechuatealdehyde <=> 2 H+ + NADH + Homoprotocatechuate in the cytosol. 3,4-Dihydroxyphenylacetaldehyde:NAD+ oxidoreductase (EC 1.2.1.3, 1.1.1.70), encoded by NZ_CP004372_1_1262271_1260901 or NZ_CP004372_1_1632638_1631514 or NZ_CP004372_1_2198519_2197092 or NZ_CP004372_1_3537424_3536006 or NZ_CP004372_1_561590_560148 or NZ_CP004372_1_776110_774680.
- H2O + NAD + 3-Oxo-2-methylpropanoate <=> 2 H+ + NADH + Methylmalonate in the cytosol. (S)-Methylmalonate semialdehyde:NAD+ oxidoreductase (EC 1.2.1.3, 1.1.1.70), encoded by NZ_CP004372_1_1262271_1260901 or NZ_CP004372_1_2198519_2197092 or NZ_CP004372_1_3537424_3536006 or NZ_CP004372_1_561584_560139 or NZ_CP004372_1_776110_774680.
- H2O + NAD + Imidazole acetaldehyde <=> 2 H+ + NADH + 4-Imidazoleacetate in the cytosol. Imidazole acetaldehyde:NAD+ oxidoreductase (EC 1.2.1.3, 1.1.1.70), encoded by NZ_CP004372_1_1262271_1260901 or NZ_CP004372_1_2198519_2197092 or NZ_CP004372_1_3537424_3536006 or NZ_CP004372_1_561584_560139 or NZ_CP004372_1_776110_774680.
- H2O + NAD + 3alpha,7alpha-Dihydroxy-5beta-cholestan-26-al <=> 2 H+ + NADH + 3alpha,7alpha-Dihydroxy-5beta-cholestanate in the cytosol. 3alpha,7alpha-Dihydroxy-5beta-cholestan-26-al:NAD+ oxidoreductase (EC 1.2.1.3, 1.1.1.70), encoded by NZ_CP004372_1_1262271_1260901 or NZ_CP004372_1_2198519_2197092 or NZ_CP004372_1_3537424_3536006 or NZ_CP004372_1_561584_560139 or NZ_CP004372_1_776110_774680.
- H2O + NAD + 3,4-Dihydroxymandelaldehyde <=> 2 H+ + NADH + Dihydroxymandelic acid in the cytosol. 3,4-Dihydroxymandelaldehyde:NAD+ oxidoreductase (EC 1.2.1.3, 1.1.1.70), encoded by NZ_CP004372_1_1262271_1260901 or NZ_CP004372_1_1632638_1631514 or NZ_CP004372_1_2198519_2197092 or NZ_CP004372_1_3537424_3536006 or NZ_CP004372_1_561584_560139 or NZ_CP004372_1_776110_774680.
- H2O + NAD + 3-Methoxy-4-hydroxyphenylglycolaldehyde <=> 2 H+ + NADH + Vanillylmandelic acid in the cytosol. 3-Methoxy-4-hydroxyphenylglycolaldehyde:NAD+ oxidoreductase (EC 1.2.1.3, 1.1.1.70), encoded by NZ_CP004372_1_1262271_1260901 or NZ_CP004372_1_1632638_1631514 or NZ_CP004372_1_2198519_2197092 or NZ_CP004372_1_3537424_3536006 or NZ_CP004372_1_561584_560139 or NZ_CP004372_1_776110_774680.
- H2O + NAD + 5-Hydroxyindoleacetaldehyde <=> 2 H+ + NADH + 5-Hydroxyindoleacetate in the cytosol. 5-Hydroxyindoleacetaldehyde:NAD+ oxidoreductase (EC 1.2.1.3, 1.1.1.70), encoded by NZ_CP004372_1_1262271_1260901 or NZ_CP004372_1_2198519_2197092 or NZ_CP004372_1_3537424_3536006 or NZ_CP004372_1_561584_560139 or NZ_CP004372_1_776110_774680.
- H2O + NAD + N4-Acetylaminobutanal <=> 2 H+ + NADH + 4-Acetamidobutanoate in the cytosol. N4-Acetylaminobutanal:NAD+ oxidoreductase (EC 1.2.1.3, 1.1.1.70), encoded by NZ_CP004372_1_1262271_1260901 or NZ_CP004372_1_2198519_2197092 or NZ_CP004372_1_3537424_3536006 or NZ_CP004372_1_561584_560139 or NZ_CP004372_1_776110_774680.
- H2O + NAD + 2-Chloroethanal <=> 2 H+ + NADH + Chloroacetic acid in the cytosol. Chloroacetaldehyde:NAD+ oxidoreductase (EC 1.2.1.3, 1.1.1.70), encoded by NZ_CP004372_1_1262271_1260901 or NZ_CP004372_1_2198519_2197092 or NZ_CP004372_1_3537424_3536006 or NZ_CP004372_1_561584_560139 or NZ_CP004372_1_776110_774680.
- H2O + NAD + Perillaldehyde <=> 2 H+ + NADH + Perillic acid in the cytosol. Aldehyde:NAD+ oxidoreductase (EC 1.2.1.3, 1.1.1.70), encoded by NZ_CP004372_1_1262271_1260901 or NZ_CP004372_1_2198519_2197092 or NZ_CP004372_1_3537424_3536006 or NZ_CP004372_1_561584_560139 or NZ_CP004372_1_776110_774680.
- H2O + NAD + octanal <=> 2 H+ + NADH + octanoate in the cytosol. 1-octanal dehydrogenase (NAD+) (EC 1.2.1.3, 1.1.1.70), encoded by NZ_CP004372_1_1262271_1260901 or NZ_CP004372_1_2198519_2197092 or NZ_CP004372_1_3537424_3536006 or NZ_CP004372_1_561584_560139 or NZ_CP004372_1_776110_774680.
- H2O + NAD + 1-Octanal <=> 2 H+ + NADH + octanoate in the cytosol. fatty aldehyde dehydrogenase (EC 1.2.1.3, 1.1.1.70), encoded by NZ_CP004372_1_1262271_1260901 or NZ_CP004372_1_2198519_2197092 or NZ_CP004372_1_3537424_3536006 or NZ_CP004372_1_561584_560139 or NZ_CP004372_1_776110_774680.
- H2O + NAD + 3-Butyn-1-al <=> 2 H+ + NADH + 3-Butynoate in the cytosol. 3-Butyn-1-al:NAD+ oxidoreductase (EC 1.2.1.3, 1.1.1.70), encoded by NZ_CP004372_1_1262271_1260901 or NZ_CP004372_1_2198519_2197092 or NZ_CP004372_1_3537424_3536006 or NZ_CP004372_1_561584_560139 or NZ_CP004372_1_776110_774680.

Subsystem: dopamine degradation